AGORA2 Clostridiaceae nov ERR2221330: Vitamin B6 metabolism
Organism: Clostridiaceae nov ERR2221330
7 reactions and 5 genes.

- H2O + O-Phospho-4-hydroxy-L-threonine → 4-Hydroxy-L-threonine + phosphate in the cytosol. 4-Hydroxy-L-threonine synthase (EC 4.2.3.1), encoded by ERR2221330.contigs.RAST.CDS.3047.
- D-Erythrose 4-phosphate + H2O + NAD+ ⇌ 4-Phospho-D-erythronate + 2 H+ + NADH in the cytosol. Erythrose 4-phosphate dehydrogenase (EC 1.2.1.72), encoded by ERR2221330.contigs.RAST.CDS.1976 or ERR2221330.contigs.RAST.CDS.2088.
- NAD+ + O-Phospho-4-hydroxy-L-threonine ⇌ 2-Amino-3-oxo-4-phosphonooxybutyrate + H+ + NADH in the cytosol. NAD-dependent threonine 4-phosphate dehydrogenase (EC 1.1.1.262), encoded by ERR2221330.contigs.RAST.CDS.2623.
- Glyceraldehyde 3-phosphate + L-glutamine + D-ribulose 5-phosphate(2-) → L-glutamate + 3 H2O + H+ + phosphate + Pyridoxal 5-phosphate in the cytosol. Pyridoxine biosynthesis glutamine amidotransferase (EC 2.4.2.-), no gene assigned.
- ATP + Pyridoxamine → ADP + H+ + Pyridoxamine 5-phosphate in the cytosol. Pyridoxamine Kinase (EC 2.7.1.35), encoded by ERR2221330.contigs.RAST.CDS.4030.
- ATP + Pyridoxal → ADP + H+ + Pyridoxal 5-phosphate in the cytosol. Pyridoxal Kinase (EC 2.7.1.35), encoded by ERR2221330.contigs.RAST.CDS.4030.
- ATP + Pyridoxine → ADP + H+ + Pyridoxine 5-phosphate in the cytosol. Pyridoxine Kinase (EC 2.7.1.35), encoded by ERR2221330.contigs.RAST.CDS.4030.

Genes: ERR2221330.contigs.RAST.CDS.3047, ERR2221330.contigs.RAST.CDS.1976, ERR2221330.contigs.RAST.CDS.2088, ERR2221330.contigs.RAST.CDS.2623, ERR2221330.contigs.RAST.CDS.4030